A KEGG organism pathway
Organism: Escherichia coli LY180 (Prokaryotes > Bacteria > Enterobacteria > Escherichia)
Derived from the reference map by orthology, which does not show that the pathway is active here.

## Reactions
Daidzin => Daidzein. Daidzin + H2O <=> Daidzein + beta-D-Glucose (R13051, EC 3.2.1.21). Catalysed by beta-glucosidase: LY180_11150.
Genistin => Genistein. Genistin + H2O <=> Genistein + beta-D-Glucose (R13052, EC 3.2.1.21). Catalysed by beta-glucosidase: LY180_11150.
Isoquercitrin => Quercetin. Isoquercitrin + H2O <=> Quercetin + beta-D-Glucose (R13065, EC 3.2.1.21). Catalysed by beta-glucosidase: LY180_11150.
Naringenin 7-O-beta-D-glucoside => Naringenin. Naringenin 7-O-beta-D-glucoside + H2O <=> Naringenin + beta-D-Glucose (R13081, EC 3.2.1.21). Catalysed by beta-glucosidase: LY180_11150.

This pathway is Degradation of flavonoids - Escherichia coli LY180.
KEGG pathway ecol00946
Class: Metabolism > Biosynthesis of other secondary metabolites

Flavonoids are polyphenolic compounds with the C6-C3-C6 skeleton structure. Natural flavonoids, including their O-glycoside and C-glycoside forms, are synthesized as plant secondary metabolites and thus ubiquitously found in foods of plant origin. Because of the potential health benefits of dietary flavonoids, there has been much interest in characterizing the involvement of gut microbiome and identifying key metabolites and their interactions. For example, equol metabolized from soy products is known to have estrogenic activity.
